A KEGG organism pathway
Organism: Vibrio neocaledonicus (Prokaryotes > Bacteria > other Gammaproteobacteria > Vibrio)
The steps and any description are KEGG's general ones. This genome's genes are matched to them by orthology.
Only part of this genome's gene assignments is listed here.

## Reaction sequence 1
Step 1: beta-D-Glucose 6-phosphate => D-Glucono-1,5-lactone 6-phosphate. beta-D-Glucose 6-phosphate + NADP+ <=> D-Glucono-1,5-lactone 6-phosphate + NADPH + H+ (R02736, EC 1.1.1.363, 1.1.1.49). Catalysed by glucose-6-phosphate 1-dehydrogenase: D3H41_08950. Alternatively: beta-D-Glucose 6-phosphate + NAD+ <=> D-Glucono-1,5-lactone 6-phosphate + NADH + H+ (R10907, EC 1.1.1.363). Catalysed by glucose-6-phosphate 1-dehydrogenase: D3H41_08950.
Step 2: D-Glucono-1,5-lactone 6-phosphate => 6-Phospho-D-gluconate. D-Glucono-1,5-lactone 6-phosphate + H2O <=> 6-Phospho-D-gluconate (R02035, EC 3.1.1.31). Catalysed by 6-phosphogluconolactonase: pgl (D3H41_08945).
Step 3: 6-Phospho-D-gluconate => D-Ribulose 5-phosphate. 6-Phospho-D-gluconate + NADP+ <=> D-Ribulose 5-phosphate + CO2 + NADPH + H+ (R01528, EC 1.1.1.44). Catalysed by 6-phosphogluconate dehydrogenase: gnd (D3H41_08940). Alternatively: 6-Phospho-D-gluconate + NAD+ <=> D-Ribulose 5-phosphate + CO2 + NADH + H+ (R10221, EC 1.1.1.343). Catalysed by 6-phosphogluconate dehydrogenase: gnd.
Step 4: D-Ribulose 5-phosphate <=> D-Xylulose 5-phosphate (R01529, EC 5.1.3.1). Catalysed by ribulose-phosphate 3-epimerase: D3H41_14910.
Step 5: From the product of step 3: D-Ribulose 5-phosphate <=> D-Ribose 5-phosphate. D-Ribose 5-phosphate <=> D-Ribulose 5-phosphate (R01056, EC 5.3.1.6). Catalysed by ribose 5-phosphate isomerase A: rpiA (D3H41_14025).
Step 6: D-Ribose 5-phosphate + D-Xylulose 5-phosphate <=> Sedoheptulose 7-phosphate + D-Glyceraldehyde 3-phosphate. Sedoheptulose 7-phosphate + D-Glyceraldehyde 3-phosphate <=> D-Ribose 5-phosphate + D-Xylulose 5-phosphate (R01641, EC 2.2.1.1). Catalysed by transketolase: tkt (D3H41_14085), tkt (D3H41_20065).
Step 7: Sedoheptulose 7-phosphate + D-Glyceraldehyde 3-phosphate <=> D-Erythrose 4-phosphate + D-Fructose 6-phosphate (R08575, EC 2.2.1.2). Catalysed by transaldolase: tal (D3H41_20060).
Step 8: D-Erythrose 4-phosphate + D-Xylulose 5-phosphate <=> D-Fructose 6-phosphate + D-Glyceraldehyde 3-phosphate. D-Fructose 6-phosphate + D-Glyceraldehyde 3-phosphate <=> D-Erythrose 4-phosphate + D-Xylulose 5-phosphate (R01067, EC 2.2.1.1). Catalysed by transketolase: tkt.
Step 9: D-Fructose 6-phosphate <=> alpha-D-Glucose 6-phosphate. alpha-D-Glucose 6-phosphate <=> D-Fructose 6-phosphate (R13199, EC 5.3.1.9). Catalysed by glucose-6-phosphate isomerase: D3H41_14865.
Step 10: alpha-D-Glucose 6-phosphate <=> beta-D-Glucose 6-phosphate (R02739, EC 5.3.1.9). Catalysed by glucose-6-phosphate isomerase: D3H41_14865.

## Reaction sequence 2
Step 1: Acetyl-CoA + Oxaloacetate <=> Citrate. Citrate + CoA <=> Acetyl-CoA + H2O + Oxaloacetate (R00351, EC 2.3.3.1, 2.3.3.5). Catalysed by citrate synthase: D3H41_04300; 2-methylcitrate synthase: D3H41_08650.
Step 2: Citrate => Isocitrate. Citrate <=> cis-Aconitate + H2O (R01325, EC 4.2.1.3). Catalysed by aconitate hydratase 2 / 2-methylisocitrate dehydratase: acnB (D3H41_13485). Then: Isocitrate <=> cis-Aconitate + H2O (R01900, EC 4.2.1.3). Catalysed by aconitate hydratase 2 / 2-methylisocitrate dehydratase: acnB. Alternatively: Citrate <=> Isocitrate (R01324, EC 4.2.1.3). Catalysed by aconitate hydratase 2 / 2-methylisocitrate dehydratase: acnB.
Step 3: Isocitrate => 2-Oxoglutarate. Isocitrate + NADP+ <=> Oxalosuccinate + NADPH + H+ (R01899, EC 1.1.1.42). Catalysed by isocitrate dehydrogenase: D3H41_05145. Then: Oxalosuccinate <=> 2-Oxoglutarate + CO2 (R00268, EC 1.1.1.42). Catalysed by isocitrate dehydrogenase: D3H41_05145. Alternatively: Isocitrate + NADP+ <=> 2-Oxoglutarate + CO2 + NADPH + H+ (R00267, EC 1.1.1.42). Catalysed by isocitrate dehydrogenase: D3H41_05145.
Step 4: 2-Oxoglutarate + Enzyme N6-(lipoyl)lysine => [Dihydrolipoyllysine-residue succinyltransferase] S-succinyldihydrolipoyllysine. 2-Oxoglutarate + Thiamin diphosphate <=> 3-Carboxy-1-hydroxypropyl-ThPP + CO2 (R00621, EC 1.2.4.2). Catalysed by 2-oxoglutarate dehydrogenase E1 component: sucA (D3H41_04325). Then: 3-Carboxy-1-hydroxypropyl-ThPP + Enzyme N6-(lipoyl)lysine <=> [Dihydrolipoyllysine-residue succinyltransferase] S-succinyldihydrolipoyllysine + Thiamin diphosphate (R03316, EC 1.2.4.2). Catalysed by 2-oxoglutarate dehydrogenase E1 component: sucA. Alternatively: 2-Oxoglutarate + Enzyme N6-(lipoyl)lysine <=> [Dihydrolipoyllysine-residue succinyltransferase] S-succinyldihydrolipoyllysine + CO2 (R01700, EC 1.2.4.2). Catalysed by 2-oxoglutarate dehydrogenase E1 component: sucA.
Step 5: [Dihydrolipoyllysine-residue succinyltransferase] S-succinyldihydrolipoyllysine => Succinyl-CoA + Enzyme N6-(dihydrolipoyl)lysine. Succinyl-CoA + Enzyme N6-(dihydrolipoyl)lysine <=> CoA + [Dihydrolipoyllysine-residue succinyltransferase] S-succinyldihydrolipoyllysine (R02570, EC 2.3.1.61). Catalysed by 2-oxoglutarate dehydrogenase E2 component (dihydrolipoamide succinyltransferase): D3H41_04330.
Step 6: Enzyme N6-(dihydrolipoyl)lysine => Enzyme N6-(lipoyl)lysine. Enzyme N6-(dihydrolipoyl)lysine + NAD+ <=> Enzyme N6-(lipoyl)lysine + NADH + H+ (R07618, EC 1.8.1.4). Catalysed by dihydrolipoyl dehydrogenase: lpdA (D3H41_13580), D3H41_14975.
Step 7: Succinyl-CoA <=> Succinate. ATP + Succinate + CoA <=> ADP + Orthophosphate + Succinyl-CoA (R00405, EC 6.2.1.5). Catalysed by succinyl-CoA synthetase alpha subunit: D3H41_04340; succinyl-CoA synthetase beta subunit: D3H41_04335.
Step 8: Succinate <=> Fumarate. Quinone + Succinate <=> Hydroquinone + Fumarate (R02164, EC 1.3.5.1). Catalysed by succinate dehydrogenase flavoprotein subunit: D3H41_04315; succinate dehydrogenase iron-sulfur subunit: D3H41_04320; succinate dehydrogenase membrane anchor subunit: sdhD (D3H41_04310); succinate dehydrogenase flavoprotein subunit: frdA (D3H41_15440); succinate dehydrogenase iron-sulfur subunit: D3H41_15445; succinate dehydrogenase subunit C: D3H41_15450; succinate dehydrogenase subunit D: D3H41_15455.
Step 9: Fumarate <=> (S)-Malate. (S)-Malate <=> Fumarate + H2O (R01082, EC 4.2.1.2). Catalysed by fumarate hydratase, class I: D3H41_10325; fumarate hydratase, class II: D3H41_15585.
Step 10: (S)-Malate <=> Oxaloacetate. (S)-Malate + NAD+ <=> Oxaloacetate + NADH + H+ (R00342, EC 1.1.1.37). Catalysed by malate dehydrogenase: D3H41_01620.

## Reaction sequence 3
Step 1: Glycerone phosphate <=> D-Glyceraldehyde 3-phosphate. D-Glyceraldehyde 3-phosphate <=> Glycerone phosphate (R01015, EC 5.3.1.1). Catalysed by triosephosphate isomerase (TIM): D3H41_01190.
Step 2: D-Glyceraldehyde 3-phosphate <=> 3-Phospho-D-glyceroyl phosphate. D-Glyceraldehyde 3-phosphate + Orthophosphate + NAD+ <=> 3-Phospho-D-glyceroyl phosphate + NADH + H+ (R01061, EC 1.2.1.12). Catalysed by glyceraldehyde 3-phosphate dehydrogenase (phosphorylating): gap (D3H41_11775), D3H41_20320.
Step 3: 3-Phospho-D-glyceroyl phosphate <=> 3-Phospho-D-glycerate. ATP + 3-Phospho-D-glycerate <=> ADP + 3-Phospho-D-glyceroyl phosphate (R01512, EC 2.7.2.3). Catalysed by phosphoglycerate kinase: pgk (D3H41_14065).
Step 4: 3-Phospho-D-glycerate <=> 2-Phospho-D-glycerate. 2-Phospho-D-glycerate <=> 3-Phospho-D-glycerate (R01518, EC 5.4.2.12). Catalysed by 2,3-bisphosphoglycerate-independent phosphoglycerate mutase: D3H41_15390.
Step 5: 2-Phospho-D-glycerate <=> Phosphoenolpyruvate. 2-Phospho-D-glycerate <=> Phosphoenolpyruvate + H2O (R00658, EC 4.2.1.11). Catalysed by enolase 1/2/3: D3H41_13860.
Step 6: Phosphoenolpyruvate => Pyruvate. ATP + Pyruvate <=> ADP + Phosphoenolpyruvate (R00200, EC 2.7.1.40). Catalysed by pyruvate kinase: pykF (D3H41_01775), pyk (D3H41_11225).

## Reaction sequence 4
Step 1: Oxaloacetate + Propanoyl-CoA <=> 2-Methylcitrate. 2-Methylcitrate + CoA <=> Propanoyl-CoA + Oxaloacetate + H2O (R00931, EC 2.3.3.5). Catalysed by 2-methylcitrate synthase: D3H41_08650.
Step 2: 2-Methylcitrate => 2-Methyl-trans-aconitate. 2-Methylcitrate <=> 2-Methyl-trans-aconitate + H2O (R11263, EC 4.2.1.117). Catalysed by 2-methylcitrate dehydratase (2-methyl-trans-aconitate forming): acnD (D3H41_08645).
Step 3: 2-Methyl-trans-aconitate <=> (Z)-But-2-ene-1,2,3-tricarboxylate (R11264, EC 5.3.3.-). Catalysed by 2-methylaconitate isomerase: prpF (D3H41_08640).
Step 4: (Z)-But-2-ene-1,2,3-tricarboxylate <=> (2S,3R)-3-Hydroxybutane-1,2,3-tricarboxylate. (2S,3R)-3-Hydroxybutane-1,2,3-tricarboxylate <=> (Z)-But-2-ene-1,2,3-tricarboxylate + H2O (R04425, EC 4.2.1.99). Catalysed by aconitate hydratase 2 / 2-methylisocitrate dehydratase: acnB.
Step 5: (2S,3R)-3-Hydroxybutane-1,2,3-tricarboxylate <=> Succinate. (2S,3R)-3-Hydroxybutane-1,2,3-tricarboxylate <=> Pyruvate + Succinate (R00409, EC 4.1.3.30). Catalysed by isocitrate/methylisocitrate lyase: D3H41_02805; methylisocitrate lyase: D3H41_08655.
Step 6: Succinate <=> Fumarate. Reaction R02164 (D3H41_04315, D3H41_04320, sdhD, frdA, D3H41_15445, D3H41_15450, D3H41_15455), as in step 8 of reaction sequence 2.
Step 7: Fumarate <=> (S)-Malate. Reaction R01082 (D3H41_10325, D3H41_15585), as in step 9 of reaction sequence 2.
Step 8: (S)-Malate <=> Oxaloacetate. Reaction R00342 (D3H41_01620), as in step 10 of reaction sequence 2.

## Reaction sequence 5
Step 1: Acetyl-CoA + Oxaloacetate <=> Citrate. Reaction R00351 (D3H41_04300, D3H41_08650), as in step 1 of reaction sequence 2.
Step 2: Citrate => cis-Aconitate. Reaction R01325 (acnB), as in step 2 of reaction sequence 2.
Step 3: cis-Aconitate => Isocitrate. Reaction R01900 (acnB), as in step 2 of reaction sequence 2.
Step 4: Isocitrate => Glyoxylate. Isocitrate <=> Succinate + Glyoxylate (R00479, EC 4.1.3.1). Catalysed by isocitrate/methylisocitrate lyase: D3H41_02805.
Step 5: Acetyl-CoA + Glyoxylate <=> (S)-Malate. (S)-Malate + CoA <=> Acetyl-CoA + H2O + Glyoxylate (R00472, EC 2.3.3.9). Catalysed by malate synthase: D3H41_02800, D3H41_21610.
Step 6: (S)-Malate <=> Oxaloacetate. Reaction R00342 (D3H41_01620), as in step 10 of reaction sequence 2.

## Reaction sequence 6
Step 1: beta-D-Glucose 6-phosphate => D-Glucono-1,5-lactone 6-phosphate. Reaction R02736 (D3H41_08950), as in step 1 of reaction sequence 1.
Step 2: D-Glucono-1,5-lactone 6-phosphate => 6-Phospho-D-gluconate. Reaction R02035 (pgl), as in step 2 of reaction sequence 1.
Step 3: 6-Phospho-D-gluconate => 2-Dehydro-3-deoxy-6-phospho-D-gluconate. 6-Phospho-D-gluconate <=> 2-Dehydro-3-deoxy-6-phospho-D-gluconate + H2O (R02036, EC 4.2.1.12). Catalysed by phosphogluconate dehydratase: D3H41_00295.
Step 4: 2-Dehydro-3-deoxy-6-phospho-D-gluconate <=> D-Glyceraldehyde 3-phosphate + Pyruvate (R05605, EC 4.1.2.14). Catalysed by 2-dehydro-3-deoxyphosphogluconate aldolase / (4S)-4-hydroxy-2-oxoglutarate aldolase: D3H41_00310, D3H41_17435.

## Reaction sequence 7
Step 1: Glycine + Lipoylprotein <=> [Protein]-S8-aminomethyldihydrolipoyllysine + CO2 (R03425, EC 1.4.4.2). Catalysed by glycine cleavage system P protein (glycine dehydrogenase): gcvP (D3H41_18740).
Step 2: [Protein]-S8-aminomethyldihydrolipoyllysine + Tetrahydrofolate <=> Dihydrolipoylprotein + 5,10-Methylenetetrahydrofolate + Ammonia (R04125, EC 2.1.2.10). Catalysed by glycine cleavage system T protein (aminomethyltransferase): gcvT (D3H41_18720).
Step 3: Dihydrolipoylprotein => Lipoylprotein. Dihydrolipoylprotein + NAD+ <=> Lipoylprotein + NADH + H+ (R03815, EC 1.8.1.4). Catalysed by dihydrolipoyl dehydrogenase: lpdA, D3H41_14975.
Step 4: From the substrate of step 2: Glycine + Tetrahydrofolate => Ammonia + 5,10-Methylenetetrahydrofolate. Glycine + Tetrahydrofolate + NAD+ <=> 5,10-Methylenetetrahydrofolate + Ammonia + CO2 + NADH + H+ (R01221, EC 1.4.1.27). Catalysed by glycine cleavage system P protein (glycine dehydrogenase): gcvP; dihydrolipoyl dehydrogenase: lpdA, D3H41_14975; glycine cleavage system T protein (aminomethyltransferase): gcvT; glycine cleavage system H protein: gcvH (D3H41_18735).

## Reaction sequence 8
Step 1: 3-Phospho-D-glycerate => 3-Phosphonooxypyruvate. 3-Phospho-D-glycerate + NAD+ <=> 3-Phosphonooxypyruvate + NADH + H+ (R01513, EC 1.1.1.95). Catalysed by D-3-phosphoglycerate dehydrogenase / 2-oxoglutarate reductase: D3H41_14030.
Step 2: 3-Phosphonooxypyruvate => O-Phospho-L-serine. O-Phospho-L-serine + 2-Oxoglutarate <=> 3-Phosphonooxypyruvate + L-Glutamate (R04173, EC 2.6.1.52). Catalysed by phosphoserine aminotransferase: D3H41_06200.
Step 3: O-Phospho-L-serine => L-Serine. O-Phospho-L-serine + H2O <=> L-Serine + Orthophosphate (R00582, EC 3.1.3.3). Catalysed by phosphoserine phosphatase: D3H41_13150.

## Reaction sequence 9
Step 1: L-Serine => O-Acetyl-L-serine. L-Serine + Acetyl-CoA <=> O-Acetyl-L-serine + CoA (R00586, EC 2.3.1.30). Catalysed by serine O-acetyltransferase: D3H41_15410.
Step 2: O-Acetyl-L-serine + Hydrogen sulfide => L-Cysteine. O-Acetyl-L-serine + Hydrogen sulfide <=> L-Cysteine + Acetate (R00897, EC 2.5.1.47). Catalysed by cysteine synthase: cysK (D3H41_04080), D3H41_04840.

## Reaction sequence 10
Step 1: Acetyl-CoA <=> Acetyl phosphate. Acetyl-CoA + Orthophosphate <=> CoA + Acetyl phosphate (R00230, EC 2.3.1.8). Catalysed by phosphate acetyltransferase: D3H41_11465.
Step 2: Acetyl phosphate <=> Acetate. ATP + Acetate <=> ADP + Acetyl phosphate (R00315, EC 2.7.2.1). Catalysed by acetate kinase: D3H41_11460, D3H41_17020.

## Reaction sequence 11 (genes listed for only part of it)
Step 1: CO2 + D-Ribulose 1,5-bisphosphate => 3-Phospho-D-glycerate. Reaction R00024.
Step 2: 3-Phospho-D-glycerate <=> 3-Phospho-D-glyceroyl phosphate. Reaction R01512 (pgk), as in step 3 of reaction sequence 3.
Step 3: 3-Phospho-D-glyceroyl phosphate <=> D-Glyceraldehyde 3-phosphate. Reaction R01061 (gap, D3H41_20320), as in step 2 of reaction sequence 3.
Step 4: D-Glyceraldehyde 3-phosphate <=> Glycerone phosphate. Reaction R01015 (D3H41_01190), as in step 1 of reaction sequence 3.
Step 5: D-Glyceraldehyde 3-phosphate + Glycerone phosphate <=> D-Fructose 1,6-bisphosphate. D-Fructose 1,6-bisphosphate <=> Glycerone phosphate + D-Glyceraldehyde 3-phosphate (R01068, EC 4.1.2.13). Catalysed by fructose-bisphosphate aldolase, class II: D3H41_14060.
Step 6: D-Fructose 1,6-bisphosphate => D-Fructose 6-phosphate. D-Fructose 1,6-bisphosphate + H2O <=> D-Fructose 6-phosphate + Orthophosphate (R00762, EC 3.1.3.11). Catalysed by fructose-1,6-bisphosphatase II: glpX (D3H41_01220); fructose-1,6-bisphosphatase I: D3H41_01545.
Step 7: D-Fructose 6-phosphate + D-Glyceraldehyde 3-phosphate <=> D-Erythrose 4-phosphate + D-Xylulose 5-phosphate. Reaction R01067 (tkt), as in step 8 of reaction sequence 1.
Step 8: D-Erythrose 4-phosphate + Glycerone phosphate => Sedoheptulose 1,7-bisphosphate. Sedoheptulose 1,7-bisphosphate <=> Glycerone phosphate + D-Erythrose 4-phosphate (R01829, EC 4.1.2.13). Catalysed by fructose-bisphosphate aldolase, class II: D3H41_14060.
Step 9: From the product of step 7: D-Erythrose 4-phosphate + D-Fructose 6-phosphate <=> Sedoheptulose 7-phosphate + D-Glyceraldehyde 3-phosphate. Reaction R08575 (tal), as in step 7 of reaction sequence 1.
Step 10: From the product of step 8: Sedoheptulose 1,7-bisphosphate => Sedoheptulose 7-phosphate. Reaction R01845.
Step 11: Sedoheptulose 7-phosphate + D-Glyceraldehyde 3-phosphate <=> D-Ribose 5-phosphate + D-Xylulose 5-phosphate. Reaction R01641 (tkt), as in step 6 of reaction sequence 1.
Step 12: D-Ribose 5-phosphate <=> D-Ribulose 5-phosphate. Reaction R01056 (rpiA), as in step 5 of reaction sequence 1.
Step 13: From the product of step 11: D-Xylulose 5-phosphate <=> D-Ribulose 5-phosphate. Reaction R01529 (D3H41_14910), as in step 4 of reaction sequence 1.
Step 14: D-Ribulose 5-phosphate => D-Ribulose 1,5-bisphosphate. ATP + D-Ribulose 5-phosphate <=> ADP + D-Ribulose 1,5-bisphosphate (R01523, EC 2.7.1.19). Catalysed by phosphoribulokinase: D3H41_15160.

## Reaction sequence 12 (genes listed for only part of it)
Step 1: D-Ribulose 1,5-bisphosphate => 2-Phosphoglycolate + 3-Phospho-D-glycerate. Reaction R03140.
Step 2: 2-Phosphoglycolate => Glycolate. Reaction R01334.
Step 3: Glycolate + Oxygen => Glyoxylate + Hydrogen peroxide. Reaction R00475.
Step 4: Hydrogen peroxide => Oxygen. 2 Hydrogen peroxide <=> Oxygen + 2 H2O (R00009, EC 1.11.1.6). Catalysed by catalase: D3H41_24215.
Step 5: From the product of step 3: Glyoxylate + L-Glutamate => 2-Oxoglutarate + Glycine. Glycine + 2-Oxoglutarate <=> Glyoxylate + L-Glutamate (R00372, EC 2.6.1.44). Catalysed by alanine-glyoxylate transaminase / serine-glyoxylate transaminase / serine-pyruvate transaminase: D3H41_14740.
- Alternative to step 5: Glyoxylate => Glycine. L-Alanine + Glyoxylate <=> Pyruvate + Glycine (R00369, EC 2.6.1.44). Catalysed by alanine-glyoxylate transaminase / serine-glyoxylate transaminase / serine-pyruvate transaminase: D3H41_14740.
Step 6: Glycine => L-Serine. 5,10-Methylenetetrahydrofolate + Glycine + H2O <=> Tetrahydrofolate + L-Serine (R00945, EC 2.1.2.1). Catalysed by glycine hydroxymethyltransferase: D3H41_03580, D3H41_18730.
Step 7: L-Serine + Glyoxylate <=> Hydroxypyruvate + Glycine (R00588, EC 2.6.1.45). Catalysed by alanine-glyoxylate transaminase / serine-glyoxylate transaminase / serine-pyruvate transaminase: D3H41_14740.
Step 8: Hydroxypyruvate => D-Glycerate. D-Glycerate + NAD+ <=> Hydroxypyruvate + NADH + H+ (R01388, EC 1.1.1.29). Catalysed by glycerate dehydrogenase: D3H41_14565.
Step 9: D-Glycerate => 3-Phospho-D-glycerate. Reaction R01514.
Step 10: From the product of step 7: Glycine => Ammonia. Reaction R01221 (gcvP, lpdA, D3H41_14975, gcvT, gcvH), as in step 4 of reaction sequence 7.

## Reaction sequence 13 (genes listed for only part of it)
Step 1: Phosphoenolpyruvate => Oxaloacetate. Orthophosphate + Oxaloacetate <=> H2O + Phosphoenolpyruvate + CO2 (R00345, EC 4.1.1.31). Catalysed by phosphoenolpyruvate carboxylase: D3H41_15010.
Step 2: Oxaloacetate <=> L-Aspartate. Reaction R00355.
Step 3: L-Aspartate <=> Oxaloacetate. Reaction R00355.
Step 4: Oxaloacetate => Phosphoenolpyruvate. ATP + Oxaloacetate <=> ADP + Phosphoenolpyruvate + CO2 (R00341, EC 4.1.1.49). Catalysed by phosphoenolpyruvate carboxykinase (ATP): pckA (D3H41_00625).

## Further reactions
- Acetyl-CoA => Malonyl-CoA. ATP + Acetyl-CoA + HCO3- <=> ADP + Orthophosphate + Malonyl-CoA (R00742, EC 6.4.1.2). Catalysed by acetyl-CoA carboxylase, biotin carboxylase subunit: accC (D3H41_15625); acetyl-CoA carboxylase carboxyl transferase subunit alpha: accA (D3H41_12510); acetyl-CoA carboxylase carboxyl transferase subunit beta: D3H41_11915, D3H41_24580; acetyl-CoA carboxylase biotin carboxyl carrier protein: D3H41_15620.
- 3-Hydroxypropionyl-CoA => Propenoyl-CoA. 3-Hydroxypropionyl-CoA <=> Propenoyl-CoA + H2O (R03045, EC 4.2.1.17). Catalysed by 3-hydroxyacyl-CoA dehydrogenase / enoyl-CoA hydratase / 3-hydroxybutyryl-CoA epimerase: fadJ (D3H41_12020); 3-hydroxyacyl-CoA dehydrogenase / enoyl-CoA hydratase / 3-hydroxybutyryl-CoA epimerase / enoyl-CoA isomerase: fadB (D3H41_00095).
- Crotonoyl-CoA <=> (S)-3-Hydroxybutanoyl-CoA. (S)-3-Hydroxybutanoyl-CoA <=> Crotonoyl-CoA + H2O (R03026, EC 4.2.1.17). Catalysed by 3-hydroxyacyl-CoA dehydrogenase / enoyl-CoA hydratase / 3-hydroxybutyryl-CoA epimerase: fadJ; 3-hydroxyacyl-CoA dehydrogenase / enoyl-CoA hydratase / 3-hydroxybutyryl-CoA epimerase / enoyl-CoA isomerase: fadB.
- (S)-3-Hydroxybutanoyl-CoA <=> Acetoacetyl-CoA. (S)-3-Hydroxybutanoyl-CoA + NAD+ <=> Acetoacetyl-CoA + NADH + H+ (R01975, EC 1.1.1.35). Catalysed by 3-hydroxyacyl-CoA dehydrogenase / enoyl-CoA hydratase / 3-hydroxybutyryl-CoA epimerase: fadJ; 3-hydroxyacyl-CoA dehydrogenase / enoyl-CoA hydratase / 3-hydroxybutyryl-CoA epimerase / enoyl-CoA isomerase: fadB.
- Acetoacetyl-CoA <=> Acetyl-CoA. 2 Acetyl-CoA <=> CoA + Acetoacetyl-CoA (R00238, EC 2.3.1.9). Catalysed by acetyl-CoA C-acetyltransferase: D3H41_17160, D3H41_19510, D3H41_20190.
- Pyruvate => Phosphoenolpyruvate. ATP + Pyruvate + H2O <=> AMP + Phosphoenolpyruvate + Orthophosphate (R00199, EC 2.7.9.2). Catalysed by pyruvate, water dikinase: D3H41_20805.
- Acetoacetyl-CoA <=> (R)-3-Hydroxybutanoyl-CoA. (R)-3-Hydroxybutanoyl-CoA + NADP+ <=> Acetoacetyl-CoA + NADPH + H+ (R01977, EC 1.1.1.36). Catalysed by acetoacetyl-CoA reductase: D3H41_20195.
- D-Fructose 6-phosphate => D-Fructose 1,6-bisphosphate. ATP + D-Fructose 6-phosphate <=> ADP + D-Fructose 1,6-bisphosphate (R00756, EC 2.7.1.11). Catalysed by 6-phosphofructokinase 1: D3H41_15500.
- (S)-Malate <=> Pyruvate. (S)-Malate + NAD+ <=> Pyruvate + CO2 + NADH + H+ (R00214, EC 1.1.1.38). Catalysed by malate dehydrogenase (oxaloacetate-decarboxylating): D3H41_06255.
- Acetate => Acetyl-CoA. ATP + Acetate + CoA <=> AMP + Diphosphate + Acetyl-CoA (R00235, EC 6.2.1.1). Catalysed by acetyl-CoA synthetase: acs (D3H41_15610).
- Formate + Tetrahydrofolate => 10-Formyltetrahydrofolate. Tetrahydrofolate + Formate + ATP <=> ADP + Orthophosphate + 10-Formyltetrahydrofolate (R00943, EC 6.3.4.3). Catalysed by formate--tetrahydrofolate ligase: D3H41_18605.
- 10-Formyltetrahydrofolate => 5,10-Methenyltetrahydrofolate. 5,10-Methenyltetrahydrofolate + H2O <=> 10-Formyltetrahydrofolate + H+ (R01655, EC 3.5.4.9). Catalysed by methylenetetrahydrofolate dehydrogenase (NADP+) / methenyltetrahydrofolate cyclohydrolase: folD (D3H41_04490).
- 5,10-Methenyltetrahydrofolate => 5,10-Methylenetetrahydrofolate. 5,10-Methylenetetrahydrofolate + NADP+ <=> 5,10-Methenyltetrahydrofolate + NADPH (R01220, EC 1.5.1.5). Catalysed by methylenetetrahydrofolate dehydrogenase (NADP+) / methenyltetrahydrofolate cyclohydrolase: folD.
- 5,10-Methylenetetrahydrofolate => 5-Methyltetrahydrofolate. 5-Methyltetrahydrofolate + NAD+ <=> 5,10-Methylenetetrahydrofolate + NADH + H+ (R07168, EC 1.5.1.54). Catalysed by methylenetetrahydrofolate reductase (NADH): D3H41_15020.
- 3-Oxopropanoate => Acetyl-CoA. 3-Oxopropanoate + CoA + NAD+ <=> Acetyl-CoA + CO2 + NADH + H+ (R00705, EC 1.2.1.18, 1.2.1.27). Catalysed by malonate-semialdehyde dehydrogenase (acetylating) / methylmalonate-semialdehyde dehydrogenase: mmsA (D3H41_17165), mmsA (D3H41_19505).
- 3-Oxopropanoate => Acetyl-CoA. 3-Oxopropanoate + CoA + NADP+ <=> Acetyl-CoA + CO2 + NADPH + H+ (R00706, EC 1.2.1.18). Catalysed by malonate-semialdehyde dehydrogenase (acetylating) / methylmalonate-semialdehyde dehydrogenase: mmsA.
- 2-Dehydro-3-deoxy-D-gluconate => 2-Dehydro-3-deoxy-6-phospho-D-gluconate. ATP + 2-Dehydro-3-deoxy-D-gluconate <=> ADP + 2-Dehydro-3-deoxy-6-phospho-D-gluconate (R01541, EC 2.7.1.45). Catalysed by 2-dehydro-3-deoxygluconokinase: D3H41_17430.
- (S)-Malate <=> Pyruvate + CO2. (S)-Malate + NADP+ <=> Pyruvate + CO2 + NADPH + H+ (R00216, EC 1.1.1.40). Catalysed by malate dehydrogenase (oxaloacetate-decarboxylating)(NADP+): D3H41_15040.
- D-Ribose 5-phosphate <=> 5-Phospho-alpha-D-ribose 1-diphosphate. ATP + D-Ribose 5-phosphate <=> AMP + 5-Phospho-alpha-D-ribose 1-diphosphate (R01049, EC 2.7.6.1). Catalysed by ribose-phosphate pyrophosphokinase: D3H41_03800.
- Pyruvate => Acetyl-CoA. Pyruvate + CoA + NAD+ <=> Acetyl-CoA + CO2 + NADH + H+ (R00209, EC 1.2.1.104). Catalysed by pyruvate dehydrogenase E1 component: aceE (D3H41_13590); dihydrolipoyl dehydrogenase: lpdA, D3H41_14975; pyruvate dehydrogenase E2 component (dihydrolipoyllysine-residue acetyltransferase): D3H41_13585.
- Crotonoyl-CoA => Butanoyl-CoA. Butanoyl-CoA + NAD+ <=> Crotonoyl-CoA + NADH + H+ (R01171, EC 1.3.1.44). Catalysed by enoyl-[acyl-carrier protein] reductase / trans-2-enoyl-CoA reductase (NAD+): D3H41_06120, D3H41_18415.
- 2-Oxoglutarate => Succinyl-CoA. 2-Oxoglutarate + CoA + NAD+ <=> Succinyl-CoA + CO2 + NADH + H+ (R08549, EC 1.2.1.105). Catalysed by 2-oxoglutarate dehydrogenase E1 component: sucA; dihydrolipoyl dehydrogenase: lpdA, D3H41_14975; 2-oxoglutarate dehydrogenase E2 component (dihydrolipoamide succinyltransferase): D3H41_04330.
- alpha-D-Glucose 6-phosphate <=> beta-D-Fructose 6-phosphate (R02740, EC 5.3.1.9). Catalysed by glucose-6-phosphate isomerase: D3H41_14865.
- L-Serine => Ammonia + Pyruvate. L-Serine <=> Pyruvate + Ammonia (R00220, EC 4.3.1.17, 4.3.1.19). Catalysed by L-serine dehydratase: D3H41_10360, D3H41_21310, D3H41_23070; threonine dehydratase: ilvA (D3H41_16635).
- Formate => CO2. Formate + NAD+ <=> H+ + CO2 + NADH (R00519, EC 1.17.1.9). Catalysed by formate dehydrogenase major subunit: D3H41_07590, D3H41_24720.
- D-Gluconic acid => 6-Phospho-D-gluconate. ATP + D-Gluconic acid <=> ADP + 6-Phospho-D-gluconate (R01737, EC 2.7.1.12). Catalysed by gluconokinase: D3H41_00300.
- Formaldehyde => Formate. S-Formylglutathione + H2O <=> Formate + Glutathione (R00527, EC 3.1.2.12). Catalysed by S-formylglutathione hydrolase: fghA (D3H41_22215).
- Formaldehyde => Formate. S-(Hydroxymethyl)glutathione + NAD+ <=> S-Formylglutathione + NADH + H+ (R06983, EC 1.1.1.284). Catalysed by S-(hydroxymethyl)glutathione dehydrogenase / alcohol dehydrogenase: D3H41_22210.

The pathway described above: Carbon metabolism - Vibrio neocaledonicus
KEGG pathway vnl01200
Class: Pathway map

Carbon metabolism is the most basic aspect of life. This map presents an overall view of central carbon metabolism, where the number of carbons is shown for each compound denoted by a circle, excluding a cofactor (CoA, CoM, THF, or THMPT) that is replaced by an asterisk. The map contains carbon utilization pathways of glycolysis (map00010), pentose phosphate pathway (map00030), and citrate cycle (map00020), and six known carbon fixation pathways (map00710 and map00720) as well as some pathways of methane metabolism (map00680). The six carbon fixation pathways are: (1) reductive pentose phosphate cycle (Calvin cycle) in plants and cyanobacteria that perform oxygenic photosynthesis, (2) reductive citrate cycle in photosynthetic green sulfur bacteria and some chemolithoautotrophs, (3) 3-hydroxypropionate bi-cycle in photosynthetic green nonsulfur bacteria, two variants of 4-hydroxybutyrate pathways in Crenarchaeota called (4) hydroxypropionate-hydroxybutyrate cycle and (5) dicarboxylate-hydroxybutyrate cycle, and (6) reductive acetyl-CoA pathway in methanogenic bacteria.

## Modules complete in this genome
- Serine biosynthesis, glycerate-3P => serine (M00020)
- Cysteine biosynthesis, serine => cysteine (M00021)
- Citrate cycle, first carbon oxidation, oxaloacetate => 2-oxoglutarate (M00010)
- Citrate cycle, second carbon oxidation, 2-oxoglutarate => oxaloacetate (M00011)
- Glyoxylate cycle (M00012)
- Glycolysis, core module involving three-carbon compounds (M00002)
- Pentose phosphate pathway (Pentose phosphate cycle) (M00004)
- PRPP biosynthesis, ribose-5P => PRPP (M00005)
- Pentose phosphate pathway, oxidative phase, glucose-6P => ribulose-5P (M00006)
- Pentose phosphate pathway, non-oxidative phase, fructose-6P => ribose-5P (M00007)
- Entner-Doudoroff pathway, glucose-6P => glyceraldehyde-3P + pyruvate (M00008)
- Citrate cycle (TCA cycle, Krebs cycle) (M00009)
- Glycine cleavage system (M00621)
- Phosphate acetyltransferase-acetate kinase pathway, acetyl-CoA => acetate (M00579)
- CAM (Crassulacean acid metabolism), dark (M00168)
- Pyruvate oxidation, pyruvate => acetyl-CoA (M00307)
- Methylcitrate cycle (M00982)
